1262952.0 (lanl/friendlyNets): Glycine, serine and threonine metabolism
Organism: Ruminococcus sp. CAG:177
16 reactions and 15 genes.
The model file names no subsystems; reactions are grouped by the subsystem or pathway that their identifiers have in BiGG, VMH, KEGG or MetaCyc, so a group may be only a fragment of its pathway.

reaction | equation | compartment | EC | gene rule | PMID
ATP:L-aspartate 4-phosphotransferase | ATP + L-Aspartate <=> 4-Phospho-L-aspartate + ADP | cytosol | 2.7.2.4 | CDB42913.1 | -
L-Aspartate-4-semialdehyde:NADP+ oxidoreductase (phosphorylating) | NADPH + H+ + 4-Phospho-L-aspartate => NADP + Phosphate + L-Aspartate4-semialdehyde | cytosol | 1.2.1.11 | CDB42239.1 | -
L-Homoserine:NAD+ oxidoreductase | L-Homoserine + NAD <=> NADH + H+ + L-Aspartate4-semialdehyde | cytosol | 1.1.1.3 | CDB41781.1 | -
L-Homoserine:NADP+ oxidoreductase | NADP + L-Homoserine <=> NADPH + H+ + L-Aspartate4-semialdehyde | cytosol | 1.1.1.3 | CDB41781.1 | -
ATP:(R)-glycerate 3-phosphotransferase | Glycerate + ATP => 3-Phosphoglycerate + ADP + H+ | cytosol | 2.7.1.31 | CDB42246.1 | -
3-Phospho-D-glycerate:NAD+ 2-oxidoreductase | NAD + 3-Phosphoglycerate <=> 3-Phosphonooxypyruvate + NADH + H+ | cytosol | 1.1.1.95 | CDB42330.1 or CDB41069.1 or CDB41276.1 | -
3-Phosphoserine:2-oxoglutarate aminotransferase | phosphoserine + 2-Oxoglutarate <=> L-Glutamate + 3-Phosphonooxypyruvate | cytosol | 2.6.1.52 | CDB42329.1 | -
O-phospho-L-homoserine phosphate-lyase (adding water;L-threonine-forming) | O-Phospho-L-homoserine + H2O => Phosphate + L-Threonine | cytosol | 4.2.3.1, 4.2.99.2 | CDB41856.1 | -
choline dehydrogenase | NAD + Choline <=> Betaine aldehyde + NADH + H+ | cytosol | 1.1.1.1 | CDB41012.1 or CDB41394.1 or CDB42523.1 | -
p-Cumic alcohol:NADP+ oxidoreductase | H2O + NADP + Betaine aldehyde => BET + NADPH + 2 H+ | cytosol | 1.2.1.8 | - | -
S-Adenosyl-L-methionine:glycine N-methyltransferase | S-Adenosyl-homocysteine + H+ + Sarcosine => S-Adenosyl-L-methionine + Glycine | cytosol | 2.1.1.156, 2.1.1.162, 2.1.1.20 | - | -
5,10-Methylenetetrahydrofolate:glycine hydroxymethyltransferase | 5-10-Methylenetetrahydrofolate + H2O + Glycine <=> Tetrahydrofolate + L-Serine | cytosol | 2.1.2.1 | CDB42358.1 | -
L-serine ammonia-lyase | L-Serine => NH3 + Pyruvate | cytosol | 4.2.1.13, 4.3.1.17, 4.3.1.19 | CDB41425.1 and CDB41425.1 | -
L-serine hydro-lyase (adding homocysteine; L-cystathionine-forming) | L-Serine + Homocysteine => H2O + (2R)-2-azaniumyl-4-{[(2R)-2-azaniumyl-2-carboxylatoethyl]sulfanyl}butanoate | cytosol | 4.2.1.22 | - | -
S-aminomethyldihydrolipoylprotein:(6S)-tetrahydrofolate aminomethyltransferase (ammonia-forming) | S-Aminomethyldihydrolipoylprotein + Tetrahydrofolate => Dihydrolipolprotein + NH3 + 5-10-Methylenetetrahydrofolate | cytosol | 2.1.2.10 | CDB42292.1 | -
Succinyl-CoA:glycine C-succinyl-transferase(decarboxylating) | Glycine + H+ + Succinyl-CoA => CoA + CO2 + 5-Aminolevulinate | cytosol | 2.3.1.37 | - | -